A KEGG organism pathway
Organism: Synechocystis sp. PCC 6803 GT-I (Prokaryotes > Bacteria > Cyanobacteriota > Synechocystis)
Genes are placed on KEGG's reference pathway by orthology. The organism may not use every step.

[Reaction sequence 1]
1) D-Glyceraldehyde 3-phosphate + Pyruvate <=> 1-Deoxy-D-xylulose 5-phosphate. Pyruvate + D-Glyceraldehyde 3-phosphate <=> 1-Deoxy-D-xylulose 5-phosphate + CO2 (R05636, EC 2.2.1.7). Catalysed by 1-deoxy-D-xylulose-5-phosphate synthase: dxs (SYNGTI_0514).
2) 1-Deoxy-D-xylulose 5-phosphate => 2-C-Methyl-D-erythritol 4-phosphate. 2-C-Methyl-D-erythritol 4-phosphate + NADP+ <=> 1-Deoxy-D-xylulose 5-phosphate + NADPH + H+ (R05688, EC 1.1.1.267). Catalysed by 1-deoxy-D-xylulose-5-phosphate reductoisomerase: sll0019 (SYNGTI_2217).
3) 2-C-Methyl-D-erythritol 4-phosphate => 4-(Cytidine 5'-diphospho)-2-C-methyl-D-erythritol. 2-C-Methyl-D-erythritol 4-phosphate + CTP <=> 4-(Cytidine 5'-diphospho)-2-C-methyl-D-erythritol + Diphosphate (R05633, EC 2.7.7.60). Catalysed by 2-C-methyl-D-erythritol 4-phosphate cytidylyltransferase: slr0951 (SYNGTI_1843).
4) 4-(Cytidine 5'-diphospho)-2-C-methyl-D-erythritol => 2-Phospho-4-(cytidine 5'-diphospho)-2-C-methyl-D-erythritol. 4-(Cytidine 5'-diphospho)-2-C-methyl-D-erythritol + ATP <=> 2-Phospho-4-(cytidine 5'-diphospho)-2-C-methyl-D-erythritol + ADP (R05634, EC 2.7.1.148). Catalysed by 4-diphosphocytidyl-2-C-methyl-D-erythritol kinase: ipk (SYNGTI_0087).
5) 2-Phospho-4-(cytidine 5'-diphospho)-2-C-methyl-D-erythritol => 2-C-Methyl-D-erythritol 2,4-cyclodiphosphate. 2-Phospho-4-(cytidine 5'-diphospho)-2-C-methyl-D-erythritol <=> 2-C-Methyl-D-erythritol 2,4-cyclodiphosphate + CMP (R05637, EC 4.6.1.12). Catalysed by 2-C-methyl-D-erythritol 2,4-cyclodiphosphate synthase: ispF (SYNGTI_0892).
6) 2-C-Methyl-D-erythritol 2,4-cyclodiphosphate => 1-Hydroxy-2-methyl-2-butenyl 4-diphosphate. 2-C-Methyl-D-erythritol 2,4-cyclodiphosphate + 2 Reduced ferredoxin <=> 1-Hydroxy-2-methyl-2-butenyl 4-diphosphate + H2O + 2 Oxidized ferredoxin (R08689, EC 1.17.7.1). Catalysed by (E)-4-hydroxy-3-methylbut-2-enyl-diphosphate synthase: ispG (SYNGTI_1141). Alternatively: 1-Hydroxy-2-methyl-2-butenyl 4-diphosphate + H2O + Oxidized flavodoxin <=> 2-C-Methyl-D-erythritol 2,4-cyclodiphosphate + Reduced flavodoxin (R10859, EC 1.17.7.3). Catalysed by (E)-4-hydroxy-3-methylbut-2-enyl-diphosphate synthase: ispG.
7) 1-Hydroxy-2-methyl-2-butenyl 4-diphosphate => Isopentenyl diphosphate. 1-Hydroxy-2-methyl-2-butenyl 4-diphosphate + 2 Reduced ferredoxin + 2 H+ <=> Isopentenyl diphosphate + 2 Oxidized ferredoxin + H2O (R05884, EC 1.17.7.4). Catalysed by 4-hydroxy-3-methylbut-2-en-1-yl diphosphate reductase: slr0348 (SYNGTI_2193).
8) Isopentenyl diphosphate <=> Dimethylallyl diphosphate (R01123, EC 5.3.3.2). Catalysed by isopentenyl-diphosphate Delta-isomerase: sll1556 (SYNGTI_1806).

[Reaction sequence 2]
1) Dimethylallyl diphosphate + Isopentenyl diphosphate => Geranyl diphosphate. Dimethylallyl diphosphate + Isopentenyl diphosphate <=> Diphosphate + Geranyl diphosphate (R01658, EC 2.5.1.1). Catalysed by geranylgeranyl diphosphate synthase, type II: crtE (SYNGTI_0113).
2) Geranyl diphosphate + Isopentenyl diphosphate => trans,trans-Farnesyl diphosphate. Geranyl diphosphate + Isopentenyl diphosphate <=> Diphosphate + trans,trans-Farnesyl diphosphate (R02003, EC 2.5.1.10). Catalysed by geranylgeranyl diphosphate synthase, type II: crtE.
3) trans,trans-Farnesyl diphosphate + Isopentenyl diphosphate => Geranylgeranyl diphosphate. trans,trans-Farnesyl diphosphate + Isopentenyl diphosphate <=> Diphosphate + Geranylgeranyl diphosphate (R02061, EC 2.5.1.29). Catalysed by geranylgeranyl diphosphate synthase, type II: crtE.

[Further reactions]
  Acetyl-CoA <=> Acetoacetyl-CoA. 2 Acetyl-CoA <=> CoA + Acetoacetyl-CoA (R00238, EC 2.3.1.9). Catalysed by acetyl-CoA C-acetyltransferase: thl (SYNGTI_1306).
  trans-Anhydromevalonate 5-phosphate => Isopentenyl phosphate. trans-Anhydromevalonate 5-phosphate <=> Isopentenyl phosphate + CO2 (R12895, EC 4.1.1.126). Catalysed by flavin prenyltransferase: ubiX (SYNGTI_0182).
  1-Hydroxy-2-methyl-2-butenyl 4-diphosphate => Dimethylallyl diphosphate. Dimethylallyl diphosphate + 2 Oxidized ferredoxin + H2O <=> 1-Hydroxy-2-methyl-2-butenyl 4-diphosphate + 2 Reduced ferredoxin + 2 H+ (R08210, EC 1.17.7.4). Catalysed by 4-hydroxy-3-methylbut-2-en-1-yl diphosphate reductase: slr0348.
  Geranyl diphosphate => all-trans-Nonaprenyl diphosphate. Geranyl diphosphate + 7 Isopentenyl diphosphate <=> all-trans-Nonaprenyl diphosphate + 7 Diphosphate (R09250, EC 2.5.1.84). Catalysed by all-trans-nonaprenyl-diphosphate synthase: sds (SYNGTI_0001).
  trans,trans-Farnesyl diphosphate => di-trans,poly-cis-Undecaprenyl diphosphate. trans,trans-Farnesyl diphosphate + 8 Isopentenyl diphosphate <=> di-trans,poly-cis-Undecaprenyl diphosphate + 8 Diphosphate (R06447, EC 2.5.1.31). Catalysed by undecaprenyl diphosphate synthase: sll0506 (SYNGTI_2865).
  Geranylgeranyl diphosphate => Phytyl diphosphate. Geranylgeranyl diphosphate + 3 H+ + 3 NADPH <=> Phytyl diphosphate + 3 NADP+ (R02063, EC 1.3.1.83). Catalysed by geranylgeranyl diphosphate/geranylgeranyl-bacteriochlorophyllide a reductase: chlP (SYNGTI_1764).
  Geranylgeranyl diphosphate => all-trans-Nonaprenyl diphosphate. Geranylgeranyl diphosphate + 5 Isopentenyl diphosphate <=> all-trans-Nonaprenyl diphosphate + 5 Diphosphate (R09251, EC 2.5.1.85). Catalysed by all-trans-nonaprenyl-diphosphate synthase: sds.

[Compounds on the reference map, across all species]
Pyruvate; Acetyl-CoA; D-Glyceraldehyde 3-phosphate; Isopentenyl diphosphate; Dimethylallyl diphosphate; Acetoacetyl-CoA; Geranyl diphosphate; Geranylgeranyl diphosphate; (S)-3-Hydroxy-3-methylglutaryl-CoA; (R)-Mevalonate; trans,trans-Farnesyl diphosphate; (R)-5-Phosphomevalonate; (2E,6E)-Farnesol; (R)-5-Diphosphomevalonate; all-trans-Hexaprenyl diphosphate; cis-1,4-Polyisoprene; 2-trans,6-trans-Farnesal; all-trans-Nonaprenyl diphosphate; all-trans-Octaprenyl diphosphate; all-trans-Heptaprenyl diphosphate; all-trans-Pentaprenyl diphosphate; Protein C-terminal S-farnesyl-L-cysteine; di-trans,poly-cis-Undecaprenyl diphosphate; Protein C-terminal S-farnesyl-L-cysteine methyl ester; Phytyl diphosphate; ditrans,polycis-Polyprenyl diphosphate; Polyprenol; 2-C-Methyl-D-erythritol 4-phosphate; 4-(Cytidine 5'-diphospho)-2-C-methyl-D-erythritol; 2-Phospho-4-(cytidine 5'-diphospho)-2-C-methyl-D-erythritol; 1-Deoxy-D-xylulose 5-phosphate; 2-C-Methyl-D-erythritol 2,4-cyclodiphosphate; 1-Hydroxy-2-methyl-2-butenyl 4-diphosphate; Isoprene; 2-cis,6-trans-Farnesyl diphosphate; all-trans-Decaprenyl diphosphate; trans,octacis-Decaprenyl diphosphate; Farnesylcysteine; 2-cis,6-cis-Farnesyl diphosphate; tritrans,heptacis-Undecaprenyl diphosphate; trans,polycis-Polyprenyl diphosphate; S-Farnesyl protein; trans,trans-Farnesyl phosphate; Isopentenyl phosphate; (R)-Mevalonate 3-phosphate; (R)-Mevalonate 3,5-bisphosphate; trans-Anhydromevalonate 5-phosphate

Name of this pathway: Terpenoid backbone biosynthesis - Synechocystis sp. PCC 6803 GT-I
KEGG pathway syt00900
Class: Metabolism > Metabolism of terpenoids and polyketides

Terpenoids, also known as isoprenoids, are a large class of natural products consisting of isoprene (C5) units. There are two biosynthetic pathways, the mevalonate pathway and the non-mevalonate pathway or the MEP/DOXP pathway, for the terpenoid building blocks: isopentenyl diphosphate (IPP) and dimethylallyl diphosphate (DMAPP). The action of prenyltransferases then generates higher-order building blocks: geranyl diphosphate (GPP), farsenyl diphosphate (FPP), and geranylgeranyl diphosphate (GGPP), which are the precursors of monoterpenoids (C10), sesquiterpenoids (C15), and diterpenoids (C20), respectively. Condensation of these building blocks gives rise to the precursors of sterols (C30) and carotenoids (C40). The MEP/DOXP pathway is absent in higher animals and fungi, but in green plants the MEP/DOXP and mevalonate pathways co-exist in separate cellular compartments. The MEP/DOXP pathway, operating in the plastids, is responsible for the formation of essential oil monoterpenes and linalyl acetate, some sesquiterpenes, diterpenes, and carotenoids and phytol. The mevalonate pathway, operating in the cytosol, gives rise to triterpenes, sterols, and most sesquiterpenes.

[Modules complete in this genome]
  C10-C20 isoprenoid biosynthesis, bacteria (M00364)
  C5 isoprenoid biosynthesis, non-mevalonate pathway (M00096)

[Related pathways]
  Glycolysis / Gluconeogenesis; Steroid biosynthesis; Ubiquinone and other terpenoid-quinone biosynthesis; Cysteine and methionine metabolism; Carotenoid biosynthesis; Sesquiterpenoid and triterpenoid biosynthesis
